EMBL GEMs Streptococcus equi subsp zooepidemicus H70: Butanoate metabolism
Organism: Streptococcus equi subsp zooepidemicus H70
3 reactions and 2 genes.
The model file names no subsystems; reactions are grouped by the subsystem or pathway that their identifiers have in BiGG, VMH, KEGG or MetaCyc, so a group may be only a fragment of its pathway.

1. Butyrate kinase (BUTKr), EC 2.7.2.7
   ATP + Butyrate (n-C4:0) => ADP + Butanoyl phosphate  (cytosol)

2. Phosphate butyryltransferase (PBUTT), EC 2.3.1.19
   Butanoyl-CoA + Phosphate <=> Coenzyme A + Butanoyl phosphate  (cytosol)
   Genes: WP_012677915.1

3. HCO3 equilibration reaction (HCO3E), EC 4.2.1.1
   CO2 + H2O <=> H+ + Bicarbonate  (cytosol)
   Genes: WP_012678595.1 (can also be spontaneous)